NT5020 (franciscozorrilla/melanie_screen_GEMs): Methylglyoxal Metabolism
Organism: an organism or community that the file does not name
5 reactions and 3 genes.
The model file names no subsystems; reactions are grouped by the subsystem or pathway that their identifiers have in BiGG, VMH, KEGG or MetaCyc, so a group may be only a fragment of its pathway.

1. Lacaldehyde reductase (R-propane-1,2-diol forming), EC 1.1.1.77
   H+ + D-Lactaldehyde + NADH ⇌ (R)-Propane-1,2-diol + NAD+  (cytosol)

2. Methylglyoxal synthase, EC 4.2.3.3
   Dihydroxyacetone phosphate → Methylglyoxal + Phosphate  (cytosol)
   Genes: NC_014370_1_608 (can also be spontaneous)

3. Aldose reductase (methylglyoxal), EC 1.1.1.-
   H+ + Methylglyoxal + NADPH → Acetol + NADP+  (cytosol)
   Genes: NC_014370_1_897

4. Lactoylglutathione lyase, EC 4.4.1.5
   Reduced glutathione + Methylglyoxal → (R)-S-Lactoylglutathione  (cytosol)

5. Hydroxyacylglutathione hydrolase, EC 3.1.2.6
   H2O + (R)-S-Lactoylglutathione → Reduced glutathione + H+ + D-Lactate  (cytosol)
   Genes: NC_014371_1_444